Pathway: Steroid degradation - Pseudomonas sp. TCU-HL1
KEGG pathway pset00984
Organism: Pseudomonas sp. TCU-HL1 (Prokaryotes > Bacteria > other Gammaproteobacteria > Pseudomonas)
The steps and any description are KEGG's general ones. This genome's genes are matched to them by orthology.
Class: Metabolism > Xenobiotics biodegradation and metabolism

[Reactions]
* Androstenedione => Androsta-1,4-diene-3,17-dione. Androstenedione + Acceptor <=> Androsta-1,4-diene-3,17-dione + Reduced acceptor (R09884, EC 1.3.99.4). Catalysed by 3-oxosteroid 1-dehydrogenase: THL1_1313.
* Androsta-1,4-diene-3,17-dione => 9alpha-Hydroxyandrosta-1,4-diene-3,17-dione. Androsta-1,4-diene-3,17-dione + 2 Reduced ferredoxin + 2 H+ + Oxygen <=> 9alpha-Hydroxyandrosta-1,4-diene-3,17-dione + 2 Oxidized ferredoxin + H2O (R09860, EC 1.14.15.30). Catalysed by 3-ketosteroid 9alpha-monooxygenase subunit A: THL1_1304; 3-ketosteroid 9alpha-monooxygenase subunit B: THL1_4407.
* 3-Hydroxy-9,10-secoandrosta-1,3,5(10)-triene-9,17-dione => 3,4-Dihydroxy-9,10-secoandrosta-1,3,5(10)-triene-9,17-dione. 3-Hydroxy-9,10-secoandrosta-1,3,5(10)-triene-9,17-dione + Reduced FMN + Oxygen <=> 3,4-Dihydroxy-9,10-secoandrosta-1,3,5(10)-triene-9,17-dione + FMN + H2O (R09819, EC 1.14.14.12). Catalysed by 3-hydroxy-9,10-secoandrosta-1,3,5(10)-triene-9,17-dione monooxygenase: THL1_4411; 3-hydroxy-9,10-secoandrosta-1,3,5(10)-triene-9,17-dione monooxygenase reductase component: THL1_4158, THL1_1513.
* 3,4-Dihydroxy-9,10-secoandrosta-1,3,5(10)-triene-9,17-dione => 3-Hydroxy-5,9,17-trioxo-4,5:9,10-disecoandrosta-1(10),2-dien-4-oate. 3,4-Dihydroxy-9,10-secoandrosta-1,3,5(10)-triene-9,17-dione + Oxygen <=> 3-Hydroxy-5,9,17-trioxo-4,5:9,10-disecoandrosta-1(10),2-dien-4-oate (R04597, EC 1.13.11.25). Catalysed by 3,4-dihydroxy-9,10-secoandrosta-1,3,5(10)-triene-9,17-dione 4,5-dioxygenase: THL1_1410.
* 3-Hydroxy-5,9,17-trioxo-4,5:9,10-disecoandrosta-1(10),2-dien-4-oate => 3-[(3aS,4S,7aS)-7a-Methyl-1,5-dioxo-octahydro-1H-inden-4-yl]propanoate. 3-Hydroxy-5,9,17-trioxo-4,5:9,10-disecoandrosta-1(10),2-dien-4-oate + H2O <=> 3-[(3aS,4S,7aS)-7a-Methyl-1,5-dioxo-octahydro-1H-inden-4-yl]propanoate + (2Z,4Z)-2-Hydroxyhexa-2,4-dienoate (R09883, EC 3.7.1.17). Catalysed by 4,5:9,10-diseco-3-hydroxy-5,9,17-trioxoandrosta-1(10),2-diene-4-oate hydrolase: THL1_1432.
* 3-[(3aS,4S,7aS)-7a-Methyl-1,5-dioxo-octahydro-1H-inden-4-yl]propanoate => 3-[(3aS,4S,7aS)-7a-Methyl-1,5-dioxo-octahydro-1H-inden-4-yl]propanoyl-CoA. ATP + 3-[(3aS,4S,7aS)-7a-Methyl-1,5-dioxo-octahydro-1H-inden-4-yl]propanoate + CoA <=> AMP + Diphosphate + 3-[(3aS,4S,7aS)-7a-Methyl-1,5-dioxo-octahydro-1H-inden-4-yl]propanoyl-CoA (R10769, EC 6.2.1.41). Catalysed by HIP---CoA ligase: THL1_4405.
* Testosterone => Androstenedione. Testosterone + NAD+ <=> Androstenedione + NADH + H+ (R01836, EC 1.1.1.51). Catalysed by 3(or 17)beta-hydroxysteroid dehydrogenase: THL1_4408.
* Testosterone => Androstenedione. Testosterone + NADP+ <=> Androstenedione + NADPH + H+ (R01838, EC 1.1.1.51). Catalysed by 3(or 17)beta-hydroxysteroid dehydrogenase: THL1_4408.
* Epiandrosterone => 5alpha-Androstane-3,17-dione. Epiandrosterone + NAD+ <=> 5alpha-Androstane-3,17-dione + NADH + H+ (R09956, EC 1.1.1.51). Catalysed by 3(or 17)beta-hydroxysteroid dehydrogenase: THL1_4408.
* 5alpha-Androstane-3,17-dione => Androstenedione. 5alpha-Androstane-3,17-dione + Acceptor <=> Androstenedione + Reduced acceptor (R01834, EC 1.3.99.5). Catalysed by 3-oxo-5alpha-steroid 4-dehydrogenase: THL1_4409.
* Dehydroepiandrosterone => 5-Androstene-3,17-dione. Dehydroepiandrosterone + NAD+ <=> 5-Androstene-3,17-dione + NADH + H+ (R09957, EC 1.1.1.51). Catalysed by 3(or 17)beta-hydroxysteroid dehydrogenase: THL1_4408.
* 5-Androstene-3,17-dione <=> Androstenedione (R09955, EC 5.3.3.1). Catalysed by steroid Delta-isomerase: THL1_1429.
